beta-Alanine metabolism in [Eubacterium] sp. CAG:38 (metagenomic species pangenome msp_0048)
Subsystem of Gut microbiome atlas model msp_0048, a genome-scale metabolic model of [Eubacterium] sp. CAG:38 (metagenomic species pangenome msp_0048). It holds 9 reactions.
The model file names no subsystems; reactions are grouped by the subsystem or pathway that their identifiers have in BiGG, VMH, KEGG or MetaCyc, so a group may be only a fragment of its pathway.

- L-Aspartate + H+ → CO2 + beta-Alanine in the cytosol. L-Aspartate 1-carboxy-lyase (EC 4.1.1.11, 4.1.1.15), no gene assigned.
- 2-Oxoglutarate + beta-Alanine ⇌ L-Glutamate + 3-Oxopropanoate in the cytosol. 3-Aminopropanoate:2-oxoglutarate aminotransferase (EC 2.6.1.19, 2.6.1.55), no gene assigned.
- NAD + CoA + 3-Oxopropanoate → NADH + CO2 + Acetyl-CoA in the cytosol. 3-Oxopropanoate:NAD+ oxidoreductase (decarboxylating, (EC 1.2.1.18, 1.2.1.27), no gene assigned.
- NADP + CoA + 3-Oxopropanoate → NADPH + CO2 + Acetyl-CoA in the cytosol. 3-Oxopropanoate:NADP+ oxidoreductase (decarboxylating, (EC 1.2.1.18), no gene assigned.
- ATP + L-Lysine + beta-Alanine → PPi + AMP + beta-Alanyl-L-lysine in the cytosol. L-Lysine:beta-alanine ligase (AMP-forming) (EC 6.3.2.11), no gene assigned.
- ATP + L-Arginine + beta-Alanine → PPi + AMP + beta-Alanyl-L-arginine in the cytosol. L-Arginine:beta-alanine ligase (AMP-forming) (EC 6.3.2.11), no gene assigned.
- ATP + beta-Alanine + Pantoate → PPi + AMP + PAN in the cytosol. (R)-Pantoate:beta-alanine ligase (AMP-forming) (EC 6.3.2.1), no gene assigned.
- H2O + NAD + 3-Aminopropanal → NADH + 2 H+ + beta-Alanine in the cytosol. beta-Aminopropion aldehyde:NAD+ oxidoreductase (EC 1.2.1.3), no gene assigned.
- Acrylyl-CoA + FADH2 → FAD + Propionyl-CoA in the cytosol. Propanoyl-CoA:(acceptor) 2,3-oxidoreductase (EC 1.3.99.3), no gene assigned.